One subsystem of C_acetobutylicum (DriesClose/Validation-PaRMMoSaHN), a genome-scale metabolic model of an organism or community that the file does not name: 5 reactions and 2 genes.

- NAD + D-mannitol-1-phosphate <-> H+ + NADH + D-fructose-6-phosphate in the cytosol. D-Mannitol-1-phosphate:NAD+ 5-oxidoreductase (EC 1.1.1.17), encoded by BCPNCO_00920.
- ATP + D-Fructose -> H+ + ADP + D-fructose-6-phosphate in the cytosol. ATP:D-fructose 6-phosphotransferase (EC 2.7.1.4), encoded by BCPNCO_02355.
- ATP + D-Fructose -> H+ + ADP + 6-O-phosphonato-beta-D-fructofuranose in the cytosol. ATP:D-fructose 6-phosphotransferase (EC 2.7.1.4), encoded by BCPNCO_02355.
- NAD + D-mannitol-1-phosphate <-> H+ + NADH + 6-O-phosphonato-beta-D-fructofuranose in the cytosol. D-Mannitol-1-phosphate:NAD+ 5-oxidoreductase (EC 1.1.1.17), encoded by BCPNCO_00920.
- ATP + FRUCTOSE -> H+ + ADP + 6-O-phosphonato-beta-D-fructofuranose in the cytosol. ATP:D-fructose 6-phosphotransferase (EC 2.7.1.4), encoded by BCPNCO_02355.

Genes: BCPNCO_00920, BCPNCO_02355

Subsystem: mannitol cycle